Vitamin B2 metabolism in Escherichia coli H489
Subsystem of AGORA2 Escherichia coli H489, a genome-scale metabolic model of Escherichia coli H489, version 2.01. It holds 15 reactions and 19 genes.

reaction | equation | compartment | EC | gene rule | PMID
DB4PS: 3,4-Dihydroxy-2-butanone-4-phosphate synthase | D-ribulose 5-phosphate(2-) => 3,4-dihydroxy-2-butanone 4-phosphate + Formate + H+ | cytosol | 4.1.99.12 | 656404.3.2646_6.peg | -
RBFSa: riboflavin synthase | 4-(1-D-Ribitylamino)-5-aminouracil + 3,4-dihydroxy-2-butanone 4-phosphate => 6,7-Dimethyl-8-(1-D-ribityl)lumazine + 2 H2O + phosphate | cytosol | 2.5.1.9 | 656404.3.173_8.peg | -
RBFSb: riboflavin synthase | 2 6,7-Dimethyl-8-(1-D-ribityl)lumazine => 4-(1-D-Ribitylamino)-5-aminouracil + Riboflavin | cytosol | 2.5.1.9 | 656404.3.1437_10.peg | -
RBF5PT: CTP:riboflavin 5-phosphotransferase | CTP + Riboflavin <=> CDP + FMN + H+ | cytosol | - | WP_001300387.1 | -
FMNAT: FMN Adenylyltransferase | ATP + FMN + H+ => FAD + Diphosphate | cytosol | 2.7.7.2 | 656404.3.3538_17_19.peg | -
FMNRx: FMN reductase | FMN + H+ + NADH => Reduced FMN + NAD+ | cytosol | 1.5.1.29 | WP_001028095.1 or ERGG_RS19230 | -
RBFK: Riboflavin Kinase | ATP + Riboflavin => ADP + FMN + H+ | cytosol | 2.7.1.26 | 656404.3.3538_17_19.peg | -
DHPPDA2: diaminohydroxyphosphoribosylaminopryrimidine deaminase (25drapp) | 2,5-Diamino-6-(ribosylamino)-4-(3H)-pyrimidinone 5-phosphate + H2O + H+ => 5-Amino-6-(5-phosphoribosylamino)uracil + Ammonium | cytosol | 3.5.4.26 | 656404.3.172_2_5.peg | -
APRAUR: 5-amino-6-(5-phosphoribosylamino)uracil reductase | 5-Amino-6-(5-phosphoribosylamino)uracil + H+ + NADPH => 5-Amino-6-(5-phosphoribitylamino)uracil + NADP+ | cytosol | 1.1.1.193 | 656404.3.172_2_5.peg | -
PMDPHT: pyrimidine phosphatase | 5-Amino-6-(5-phosphoribitylamino)uracil + H2O => 4-(1-D-Ribitylamino)-5-aminouracil + phosphate | cytosol | 3.1.3.- | WP_001353853.1 | -
FERO: Ferroxidase | 4 Fe2+ + 4 H+ + O2 => 4 Fe3+ + 2 H2O | cytosol | 1.16.3.1 | ERGG_RS19865 | -
GTPCII: GTP cyclohydrolase II | GTP + 3 H2O => 2,5-Diamino-6-hydroxy-4-(5-phosphoribosylamino)-pyrimidine + Formate + 2 H+ + Diphosphate | cytosol | 3.5.4.25 | 656404.3.1076.peg | -
DHPPDA: diaminohydroxyphosphoribosylaminopyrimidine deaminase | 2,5-Diamino-6-hydroxy-4-(5-phosphoribosylamino)-pyrimidine + H2O + H+ => 5-Amino-6-(5-phosphoribosylamino)uracil + Ammonium | cytosol | 3.5.4.26 | (ERGG_RS21775 and ERGG_RS21775) or (WP_001301062.1 or ERGG_RS09230) | -
GTPDPK: GTP diphosphokinase | ATP + GTP => AMP + Guanosine 3-diphosphate 5-triphosphate + H+ | cytosol | 2.7.6.5 | ERGG_RS08765 or ERGG_RS04865 or WP_000226815.1 | -
NTD5_a: 5-Nucleotidase (dTMP) | H2O + NMN => phosphate + N-Ribosylnicotinamide | cytosol | 3.1.3.35, 3.1.3.5, 3.1.3.89 | ERGG_RS21435 or ERGG_RS0124010 | -

Genes: 656404.3.172_2_5.peg, 656404.3.2646_6.peg, ERGG_RS21775, WP_001301062.1, ERGG_RS09230, ERGG_RS19865, 656404.3.3538_17_19.peg, WP_001028095.1, ERGG_RS19230, 656404.3.1076.peg, ERGG_RS08765, ERGG_RS04865, WP_000226815.1, ERGG_RS21435, ERGG_RS0124010, WP_001353853.1, WP_001300387.1, 656404.3.173_8.peg, 656404.3.1437_10.peg